Ubiquinone and other terpenoid-quinone biosynthesis in an organism or community that the file does not name
Subsystem of yli (kcorreia/cobrapy), a genome-scale metabolic model of an organism or community that the file does not name. It holds 8 reactions.

1. NO NAME (R0940)
   4-Hydroxybenzoate + all-trans-Hexaprenyl diphosphate -> 3-Hexaprenyl-4-hydroxybenzoate + Diphosphate  (mitochondrion)

2. NO NAME (R0941)
   3-Hexaprenyl-4-hydroxybenzoate + 0.5 O2 -> 3-Hexaprenyl-4,5-dihydroxybenzoate  (cytosol)

3. S-adenosyl-L-methionine:3-hexaprenyl-4,5-dihydroxylate O-methyltransferase (R0942)
   3-Hexaprenyl-4,5-dihydroxybenzoate + S-Adenosyl-L-methionine -> 3-Hexaprenyl-4-hydroxy-5-methoxybenzoate + S-Adenosyl-L-homocysteine + H+  (mitochondrion)

4. NO NAME (R0943)
   3-Hexaprenyl-4-hydroxy-5-methoxybenzoate + H+ -> 2-Hexaprenyl-6-methoxyphenol + CO2  (mitochondrion)

5. NO NAME (R0944)
   2-Hexaprenyl-6-methoxyphenol + O2 -> 2-Hexaprenyl-6-methoxy-1,4-benzoquinone + H2O  (mitochondrion)

6. NO NAME (R0945)
   2-Hexaprenyl-6-methoxy-1,4-benzoquinone + S-Adenosyl-L-methionine -> 2-hexaprenyl-3-methyl-6-methoxy-1,4-benzoquinone + S-Adenosyl-L-homocysteine + H+  (mitochondrion)

7. NO NAME (R0946)
   2-hexaprenyl-3-methyl-6-methoxy-1,4-benzoquinone + H+ + NADPH + O2 -> 2-hexaprenyl-3-methyl-5-hydroxy-6-methoxy-1,4-benzoquinone + H2O + NADP+  (mitochondrion)

8. S-adenosyl-L-methionine:2-hexaprenyl-3-methyl-5-hydroxy-6-methoxy-1,4-benzoquinone 3-O-methyltransferase (R0947)
   2-hexaprenyl-3-methyl-5-hydroxy-6-methoxy-1,4-benzoquinone + S-Adenosyl-L-methionine -> S-Adenosyl-L-homocysteine + H+ + Ubiquinone-6  (mitochondrion)